AGORA 1.03 Listeria monocytogenes 4a L99: ROS detoxification
Organism: Listeria monocytogenes 4a L99
3 reactions and 4 genes.

1. Superoxide Dismutase, EC 1.15.1.1
   2 H+ + 2 superoxide -> Hydrogen peroxide + O2  (cytosol)
   Genes: 565047.3.peg.1518

2. hydrogen peroxide reductase (thioredoxin), EC 1.11.1.15, 1.11.1.16
   Hydrogen peroxide + Reduced thioredoxin -> 2 H2O + Oxidized thioredoxin  (cytosol)
   Genes: 565047.3.peg.2938 or 565047.3.peg.1227

3. Hydrogen-Peroxide:Hydrogen-Peroxide Oxidoreductase Ec:1.11.1.6
   2 Hydrogen peroxide -> 2 H2O + O2  (cytosol)
   Genes: 565047.3.peg.2892

Genes: 565047.3.peg.1518, 565047.3.peg.2938, 565047.3.peg.1227, 565047.3.peg.2892